Phosphatidylethanolamine Biosynthesis PE(22:2(13Z,16Z)/18:0) (SMP0015698, PW016570)

Organism: Homo sapiens
Category: Metabolite Pathway / Metabolic

Description:
Phosphatidylethanolamines (PE) are a class of phospholipids that incorporate a phosphoric acid headgroup into a diacylglycerol backbone. They are the second most abundant phospholipid in eukaryotic cell membranes, and contrary to phosphatidylcholine, it is concentrated with phosphatidylserine in the cell membrane's inner leaflet. In Homo sapiens, there exist two phosphatidylethanolamine biosynthesis pathways. In the visualization, all enzymes that are dark green in colour are membrane-localized. The first pathway synthesizes phosphatidylethanolamine from ethanolamine via the Kennedy pathway. First, the cytosol-localized enzyme choline/ethanolamine kinase catalyzes the conversion of choline into phosphocholine. Second, choline-phosphate cytidylyltransferase, localized to the endoplasmic reticulum membrane, catalyzes the conversion of phosphocholine to CDP-choline. Last, choline/ethanolaminephosphotransferase catalyzes phosphatidylcholine biosynthesis from CDP-choline. It requires either magnesium or manganese ions as cofactors. Phosphatidylethanolamine is also synthesized from phosphatidylserine at the mitochondrial inner membrane by phosphatidylserine decarboxylase. Phosphatidylserine, itself, is synthesized using a base-exchange reaction with phosphatidylcholine. This reaction is catalyzed by phosphatidylserine synthase which is located in the endoplasmic reticulum membrane.

Reactions and transport:
1. Ethanolamine + Adenosine triphosphate => Adenosine diphosphate + Hydrogen Ion + O-Phosphoethanolamine; catalyst: Choline kinase alpha (CHKA); EC 2.7.1.82
2. Cytidine triphosphate + O-Phosphoethanolamine => CDP-Ethanolamine + Pyrophosphate; catalyst: Ethanolamine-phosphate cytidylyltransferase (PCYT2); EC 2.7.7.14
3. CDP-Ethanolamine + DG(22:2(13Z,16Z)/18:0/0:0) => Cytidine monophosphate + PE(22:2(13Z,16Z)/18:0); catalyst: Choline/ethanolaminephosphotransferase 1 (CEPT1)
4. PC(22:2(13Z,16Z)/18:0) + L-Serine => Choline + PS(22:2(13Z,16Z)/18:0); catalyst: Phosphatidylserine synthase 1 (PTDSS1); EC 2.7.8.-
5. PS(22:2(13Z,16Z)/18:0) => PE(22:2(13Z,16Z)/18:0) + Carbon dioxide; catalyst: Phosphatidylserine decarboxylase proenzyme (PISD)

Linked pathways:
Phosphatidylcholine Biosynthesis via PC(22:2(13Z,16Z)/18:0)

Proteins:
Phosphatidylserine synthase 1 (PTDSS1, P48651); Phosphatidylserine decarboxylase proenzyme (PISD, Q9UG56); Ethanolamine-phosphate cytidylyltransferase (PCYT2, Q99447); Choline/ethanolaminephosphotransferase 1 (CEPT1, Q9Y6K0); Choline kinase alpha (CHKA, P35790)

Metabolites:
Adenosine diphosphate; Adenosine triphosphate; CDP-Ethanolamine; Carbon dioxide; Choline; Cytidine monophosphate; Cytidine triphosphate; DG(22:2(13Z,16Z)/18:0/0:0); Ethanolamine; Hydrogen Ion; L-Serine; O-Phosphoethanolamine; PC(22:2(13Z,16Z)/18:0); PE(22:2(13Z,16Z)/18:0); PS(22:2(13Z,16Z)/18:0); Pyrophosphate

References:
PMID 22791820, PMID 10893425, PMID 19915674, PMID 1618328, PMID 16554811, PMID 15489334, PMID 9083101, PMID 14702039